SRR9220216.asm1 (Gibbons-Lab/2021_microbiome_course_data): Oxidative Phosphorylation
Organism: an organism or community that the file does not name
60 reactions and 118 genes.
The model file names no subsystems; reactions are grouped by the subsystem or pathway that their identifiers have in BiGG, VMH, KEGG or MetaCyc, so a group may be only a fragment of its pathway.

- ADP [cytosol] + 4 H+ [periplasm] + Phosphate [cytosol] ⇌ ATP [cytosol] + H2O [cytosol] + 3 H+ [cytosol]. ATP synthase (four protons for one ATP) (periplasm) (EC 3.6.3.14), encoded by (k141_22_10 and k141_22_11 and k141_22_12 and k141_22_13 and k141_22_14 and k141_22_15 and k141_22_16 and k141_22_9) or (k141_22_10 and k141_22_11 and k141_22_12 and k141_22_13 and k141_22_14 and k141_22_15 and k141_22_16 and k141_22_8 and k141_22_9).
- ATP [cytosol] + Calcium [extracellular space] + H2O [cytosol] → ADP [cytosol] + Calcium [cytosol] + H+ [cytosol] + Phosphate [cytosol]. Calcium transport via ABC system (EC 3.6.3.8), encoded by k141_233_9.
- 2 Ferrocytochrome c C42H53FeN8O6S2 + 0.5 O2 → 2 Ferricytochrome c C42H52FeN8O6S2 + H2O in the cytosol. CYO1b, encoded by k141_35_13 and k141_35_14.
- 2 H+ [cytosol] + 0.5 O2 [cytosol] + Ubiquinol-8 [cytosol] → H2O [cytosol] + 2 H+ [extracellular space] + Ubiquinone-8 [cytosol]. Cytochrome oxidase bd (ubiquinol-8: 2 protons), encoded by k141_181_10 or (k141_181_10 and k141_261_15) or (k141_181_10 and k141_181_11 and k141_35_12 and k141_35_13 and k141_35_14 and k141_35_15 and k141_35_16) or (k141_181_10 and k141_230_148 and k141_35_12 and k141_35_13 and k141_35_14 and k141_35_15 and k141_35_16).
- 2 H+ [cytosol] + 0.5 O2 [cytosol] + Ubiquinol-8 [cytosol] → H2O [cytosol] + 2 H+ [periplasm] + Ubiquinone-8 [cytosol]. Cytochrome oxidase bd (ubiquinol-8: 2 protons) (periplasm), encoded by (k141_181_10 and k141_181_11) or (k141_230_147 and k141_230_148) or (k141_181_10 and k141_181_11 and k141_181_9).
- 4 H+ [cytosol] + 0.5 O2 [cytosol] + Ubiquinol-8 [cytosol] → H2O [cytosol] + 4 H+ [periplasm] + Ubiquinone-8 [cytosol]. Cytochrome oxidase bo3 (ubiquinol-8: 4 protons) (periplasm), encoded by k141_35_12 and k141_35_13 and k141_35_14 and k141_35_15.
- 2 Ferrocytochrome c C42H53FeN8O6S2 [cytosol] + 2 H+ [cytosol] + 0.5 O2 [cytosol] → 2 Ferricytochrome c C42H52FeN8O6S2 [cytosol] + H2O [cytosol] + 2 H+ [periplasm]. Cytochrome c oxidase aa3  2 protons1 electron    periplasm, encoded by k141_35_13 and k141_35_14.
- Formate [periplasm] + 2 H+ [cytosol] + Ubiquinone-8 [cytosol] → CO2 [periplasm] + H+ [periplasm] + Ubiquinol-8 [cytosol]. Formate dehydrogenase (quinone-8) (periplasm), encoded by (k141_205_10 and k141_205_11) or (k141_145_4 and k141_145_5 and k141_145_6) or (k141_145_4 and k141_205_10 and k141_205_11) or (k141_205_10 and k141_205_11 and k141_205_9).
- Formate [periplasm] + 2 H+ [cytosol] + Ubiquinone-8 [cytosol] → CO2 [cytosol] + H+ [periplasm] + Ubiquinol-8 [cytosol]. Formate dehydrogenase (quinone-8) (periplasm) (EC 1.2.2.1), encoded by (k141_145_4 and k141_145_5 and k141_145_6) or (k141_205_10 and k141_205_11 and k141_205_9).
- Glycerol 3-phosphate + Ubiquinone-8 → Dihydroxyacetone phosphate + Ubiquinol-8 in the cytosol. Glycerol-3-phosphate dehydrogenase (ubiquinone-8), encoded by k141_171_83 or (k141_122_56 and k141_122_57) or (k141_122_55 and k141_122_56 and k141_122_57).
- D-Glucose [periplasm] + H2O [periplasm] + Ubiquinone-8 [cytosol] → D-Gluconate [periplasm] + H+ [periplasm] + Ubiquinol-8 [cytosol]. Glucose dehydrogenase (ubiquinone-8 as acceptor) (periplasm), encoded by k141_103_93 or k141_262_13.
- Hydrogen [cytosol] + 2 H+ [cytosol] + Ubiquinone-8 [cytosol] → 2 H+ [periplasm] + Ubiquinol-8 [cytosol]. Hydrogenase (ubiquinone-8: 2 protons) (periplasm), encoded by (k141_120_12 and k141_120_9) or (k141_230_153 and k141_230_154) or (k141_230_152 and k141_230_153 and k141_230_154) or (k141_120_10 and k141_120_11 and k141_120_12 and k141_120_9) or (k141_128_30 and k141_71_59 and k141_71_60 and k141_71_62 and k141_71_63 and k141_71_64) or (k141_71_59 and k141_71_60 and k141_71_61 and k141_71_62 and k141_71_63 and k141_71_64).
- D-Lactate + Ubiquinone-8 → Pyruvate + Ubiquinol-8 in the cytosol. D-lactate dehydrogenase, encoded by k141_49_18 or (k141_42_44 and k141_42_45 and k141_42_46).
- H2O + Pyruvate + Ubiquinone-8 → Acetate + CO2 + Ubiquinol-8 in the cytosol. Pyruvate oxidase, encoded by k141_103_128.
- L-Lactate + Ubiquinone-8 → Pyruvate + Ubiquinol-8 in the cytosol. L-Lactate dehydrogenase (ubiquinone) (EC 1.1.2.3), encoded by k141_241_58 or (k141_192_5 and k141_192_6 and k141_192_7).
- 4 H+ [cytosol] + NADH [cytosol] + Ubiquinone-8 [cytosol] → 3 H+ [periplasm] + NAD+ [cytosol] + Ubiquinol-8 [cytosol]. NADH dehydrogenase (ubiquinone-8 & 3 protons) (periplasm) (EC 1.6.5.3), encoded by (k141_122_100 and k141_122_89 and k141_122_90 and k141_122_91 and k141_122_92 and k141_122_93 and k141_122_94 and k141_122_96 and k141_122_97 and k141_122_98 and k141_122_99) or (k141_122_100 and k141_122_88 and k141_122_89 and k141_122_90 and k141_122_91 and k141_122_92 and k141_122_93 and k141_122_94 and k141_122_95 and k141_122_96 and k141_122_97 and k141_122_98 and k141_122_99).
- H+ + NADH + Ubiquinone-8 → NAD+ + Ubiquinol-8 in the cytosol. NADH dehydrogenase (ubiquinone-8 ), encoded by k141_122_88 or k141_22_34 or k141_230_130 or k141_230_35 or k141_283_65 or (k141_122_100 and k141_122_88 and k141_122_89 and k141_122_90 and k141_122_91 and k141_122_92 and k141_122_93 and k141_122_94 and k141_122_95 and k141_122_96 and k141_122_97 and k141_122_98 and k141_122_99 and k141_230_35) or (k141_122_100 and k141_122_88 and k141_122_89 and k141_122_90 and k141_122_91 and k141_122_92 and k141_122_93 and k141_122_94 and k141_122_95 and k141_122_96 and k141_122_97 and k141_122_98 and k141_122_99 and k141_9_69).
- H+ + NADPH + Ubiquinone-8 → NADP+ + Ubiquinol-8 in the cytosol. NADPH Quinone Reductase (Ubiquinone-8), encoded by k141_64_54 or k141_85_22.
- NAD+ + NADPH → NADH + NADP+ in the cytosol. NAD transhydrogenase (EC 1.6.1.1, 1.6.1.2, 1.6.1.3), encoded by k141_146_9 or k141_9_69 or (k141_146_10 and k141_146_9).
- 2 H+ [cytosol] + Nitrate [cytosol] + Ubiquinol-8 [cytosol] → H2O [cytosol] + 2 H+ [extracellular space] + Nitrite [cytosol] + Ubiquinone-8 [cytosol]. Nitrate reductase (Ubiquinol-8), encoded by k141_40_11 or (k141_118_6 and k141_118_7 and k141_118_9).
- 5 H+ + 3 NADH + Nitrite → 2 H2O + 3 NAD+ + Ammonium in the cytosol. Nitrite Reductase (NADH) (EC 1.7.1.15, 1.7.1.4), encoded by k141_171_28 or (k141_171_28 and k141_171_29).
- 2 H+ [cytosol] + Nitrate [cytosol] + Ubiquinol-8 [cytosol] → H2O [cytosol] + 2 H+ [periplasm] + Nitrite [cytosol] + Ubiquinone-8 [cytosol]. Nitrate reductase (Ubiquinol-8) (periplasm), encoded by (k141_118_6 and k141_118_7 and k141_118_8 and k141_118_9) or (k141_40_10 and k141_40_11 and k141_40_8 and k141_40_9).
- ATP + Phosphate → ADP + Diphosphate in the cytosol. Polyphosphate kinase, encoded by k141_128_44.
- ATP + Diphosphate → ADP + Inorganic triphosphate in the cytosol. Polyphosphate kinase, encoded by k141_128_44.
- 2 O2 + Ubiquinol-8 → 2 H+ + 2 Superoxide anion + Ubiquinone-8 in the cytosol. Quinol monooxygenase (Ubiquinol-8), encoded by k141_64_53.
- FADH2 + Ubiquinone-8 → FAD + Ubiquinol-8 in the cytosol. Succinate dehyrdogenase, encoded by k141_119_3 or (k141_181_30 and k141_181_31 and k141_181_32 and k141_181_33).
- Ubiquinone-8 + Succinate → Fumarate + Ubiquinol-8 in the cytosol. Succinate dehydrogenase (irreversible), encoded by (k141_181_30 and k141_181_31) or (k141_181_30 and k141_181_31 and k141_181_33) or (k141_181_30 and k141_181_31 and k141_181_32 and k141_181_33).
- Ubiquinol-8 [cytosol] + Tetrathionate [periplasm] → 2 H+ [periplasm] + Ubiquinone-8 [cytosol] + 2 Thiosulfate [periplasm]. Tetrathionate Dehydrogenase ubiquinone 8  periplasm, encoded by k141_45_132.
- 2 H+ [periplasm] + Menaquinol 8 [cytosol] + Thiosulfate [periplasm] → Hydrogen sulfide [periplasm] + 2 H+ [cytosol] + Menaquinone 8 [cytosol] + Sulfite [periplasm]. Thiosulfate Dehydrogenase menaquinone 8  periplasm, encoded by k141_240_25 and k141_240_26 and k141_261_8.
- Formate [periplasm] + 2 H+ [cytosol] + Menaquinone 8 [cytosol] → CO2 [periplasm] + H+ [periplasm] + Menaquinol 8 [cytosol]. Formate Dehydrogenase (menaquinone-8) (periplasm), encoded by (k141_205_10 and k141_205_11) or (k141_145_4 and k141_145_5 and k141_145_6) or (k141_145_4 and k141_205_10 and k141_205_11) or (k141_205_10 and k141_205_11 and k141_205_9).
- 2 H+ [cytosol] + Menaquinol 8 [cytosol] + 0.5 O2 [cytosol] → H2O [cytosol] + 2 H+ [periplasm] + Menaquinone 8 [cytosol]. Cytochrome oxidase bd (menaquinol-8: 2 protons) (periplasm), encoded by (k141_181_10 and k141_181_11) or (k141_230_147 and k141_230_148) or (k141_181_10 and k141_181_11 and k141_261_15 and k141_261_16).
- Formate [periplasm] + 2 H+ [cytosol] + Menaquinone 8 [cytosol] → CO2 [cytosol] + H+ [periplasm] + Menaquinol 8 [cytosol]. Formate Dehydrogenase (menaquinone-8) (periplasm) (EC 1.2.2.1), encoded by (k141_145_4 and k141_145_5 and k141_145_6) or (k141_205_10 and k141_205_11 and k141_205_9).
- Dimethyl sulfoxide [periplasm] + Menaquinol 8 [cytosol] → Dimethyl sulfide [periplasm] + H2O [periplasm] + Menaquinone 8 [cytosol]. Dimethyl sulfoxide reductase (Menaquinol 8) (periplasm), encoded by k141_119_180 or k141_261_7 or (k141_119_180 and k141_119_181) or (k141_261_7 and k141_261_8) or (k141_261_6 and k141_261_7 and k141_261_8) or (k141_146_22 and k141_146_24 and k141_146_25 and k141_261_7).
- Glycerol 3-phosphate + Menaquinone 8 → Dihydroxyacetone phosphate + Menaquinol 8 in the cytosol. Glycerol-3-phosphate dehydrogenase (menaquinone-8), encoded by k141_171_83 or (k141_122_56 and k141_122_57) or (k141_122_55 and k141_122_56 and k141_122_57).
- 2 H+ [cytosol] + Menaquinol 8 [cytosol] + Nitrate [cytosol] → H2O [cytosol] + 2 H+ [extracellular space] + Menaquinone 8 [cytosol] + Nitrite [cytosol]. Nitrate reductase (Menaquinol-8), encoded by k141_118_6 and k141_118_7 and k141_118_9 and k141_40_11.
- Hydrogen [cytosol] + 2 H+ [cytosol] + Menaquinone 8 [cytosol] → 2 H+ [periplasm] + Menaquinol 8 [cytosol]. Hydrogenase (menaquinone8: 2 protons) (periplasm), encoded by (k141_120_12 and k141_120_9) or (k141_230_153 and k141_230_154) or (k141_230_152 and k141_230_153 and k141_230_154) or (k141_120_10 and k141_120_11 and k141_120_12 and k141_120_9).
- 2 H+ [cytosol] + Menaquinol 8 [cytosol] + Nitrate [cytosol] → H2O [cytosol] + 2 H+ [periplasm] + Menaquinone 8 [cytosol] + Nitrite [cytosol]. Nitrate reductase (Menaquinol-8) (periplasm), encoded by (k141_40_10 and k141_40_11) or (k141_40_10 and k141_40_11 and k141_40_8) or (k141_118_6 and k141_118_7 and k141_118_8 and k141_118_9) or (k141_40_10 and k141_40_11 and k141_40_8 and k141_40_9).
- L-Lactate + Menaquinone 8 → Menaquinol 8 + Pyruvate in the cytosol. L-Lactate dehydrogenase (menaquinone) (EC 1.1.2.3), encoded by k141_241_58 or (k141_192_5 and k141_192_6 and k141_192_7).
- Menaquinol 8 + 2 O2 → 2 H+ + Menaquinone 8 + 2 Superoxide anion in the cytosol. Quinol monooxygenase (menaquinol 8), encoded by k141_64_53.
- H+ + Menaquinone 8 + NADH → Menaquinol 8 + NAD+ in the cytosol. NADH dehydrogenase (menaquinone-8 & 0 protons), encoded by k141_22_34 or k141_230_130 or k141_230_35 or k141_283_65 or (k141_122_88 and k141_122_89 and k141_122_90 and k141_122_91 and k141_122_92 and k141_122_95 and k141_122_96 and k141_122_98 and k141_122_99 and k141_71_59) or (k141_122_100 and k141_122_88 and k141_122_89 and k141_122_90 and k141_122_91 and k141_122_92 and k141_122_93 and k141_122_94 and k141_122_95 and k141_122_96 and k141_122_97 and k141_122_98 and k141_122_99 and k141_230_35) or (k141_122_100 and k141_122_88 and k141_122_89 and k141_122_90 and k141_122_91 and k141_122_92 and k141_122_93 and k141_122_94 and k141_122_95 and k141_122_96 and k141_122_97 and k141_122_98 and k141_122_99 and k141_9_69).
- Menaquinol 8 [cytosol] + Tetrathionate [periplasm] → 2 H+ [periplasm] + Menaquinone 8 [cytosol] + 2 Thiosulfate [periplasm]. Tetrathionate Dehydrogenase menaquinone 8  periplasm, encoded by k141_45_132.
- 4 H+ [cytosol] + Menaquinone 8 [cytosol] + NADH [cytosol] → 3 H+ [periplasm] + Menaquinol 8 [cytosol] + NAD+ [cytosol]. NADH dehydrogenase (menaquinone-8 & 3 protons) (periplasm) (EC 1.6.5.3), encoded by (k141_122_100 and k141_122_89 and k141_122_90 and k141_122_91 and k141_122_92 and k141_122_93 and k141_122_94 and k141_122_96 and k141_122_97 and k141_122_98 and k141_122_99) or (k141_122_100 and k141_122_88 and k141_122_89 and k141_122_90 and k141_122_91 and k141_122_92 and k141_122_93 and k141_122_94 and k141_122_95 and k141_122_96 and k141_122_97 and k141_122_98 and k141_122_99).
- H+ [periplasm] + Menaquinol 8 [cytosol] + Trimethylamine N-oxide [periplasm] → H2O [periplasm] + Menaquinone 8 [cytosol] + Trimethylamine [periplasm]. Trimethylamine N-oxide reductase (menaquinol 8) (periplasm), encoded by k141_119_180 or (k141_119_180 and k141_119_181) or (k141_230_137 and k141_230_138).
- H+ + Menaquinone 8 + NADPH → Menaquinol 8 + NADP+ in the cytosol. NADPH Quinone Reductase (Menaquinone-8), encoded by k141_230_130 or k141_64_54 or (k141_122_95 and k141_128_9).
- 2-Demethylmenaquinol 8 [cytosol] + 2 H+ [periplasm] + Thiosulfate [periplasm] → 2-Demethylmenaquinone 8 [cytosol] + Hydrogen sulfide [periplasm] + 2 H+ [cytosol] + Sulfite [periplasm]. Thiosulfate Dehydrogenase Demethylmenaquinol 8  periplasm, encoded by k141_240_25 and k141_240_26 and k141_261_8.
- 2-Demethylmenaquinone 8 + Glycerol 3-phosphate → 2-Demethylmenaquinol 8 + Dihydroxyacetone phosphate in the cytosol. Glycerol-3-phosphate dehydrogenase (demethylmenaquinone-8) (EC 1.1.99.5), encoded by (k141_122_56 and k141_122_57) or (k141_122_55 and k141_122_56 and k141_122_57).
- 2-Demethylmenaquinol 8 [cytosol] + Dimethyl sulfoxide [periplasm] → 2-Demethylmenaquinone 8 [cytosol] + Dimethyl sulfide [periplasm] + H2O [periplasm]. Dimethyl sulfoxide reductase (Demethylmenaquinol 8) (periplasm), encoded by k141_119_180 or k141_261_7 or (k141_119_180 and k141_119_181) or (k141_261_7 and k141_261_8) or (k141_261_6 and k141_261_7 and k141_261_8).
- 2-Demethylmenaquinone 8 [cytosol] + Hydrogen [cytosol] + 2 H+ [cytosol] → 2-Demethylmenaquinol 8 [cytosol] + 2 H+ [periplasm]. Hydrogenase (Demethylmenaquinone-8: 2 protons) (periplasm) (EC 1.18.99.1), encoded by (k141_120_12 and k141_120_9) or (k141_230_153 and k141_230_154) or (k141_230_152 and k141_230_153 and k141_230_154) or (k141_120_10 and k141_120_11 and k141_120_12 and k141_120_9).
- 2-Demethylmenaquinol 8 [cytosol] + Tetrathionate [periplasm] → 2-Demethylmenaquinone 8 [cytosol] + 2 H+ [periplasm] + 2 Thiosulfate [periplasm]. Tetrathionate Dehydrogenase Demethylmenaquinol 8 periplasm, encoded by k141_45_132.
- 2-Demethylmenaquinone 8 [cytosol] + 4 H+ [cytosol] + NADH [cytosol] → 2-Demethylmenaquinol 8 [cytosol] + 3 H+ [periplasm] + NAD+ [cytosol]. NADH dehydrogenase (demethylmenaquinone-8 & 3 protons) (periplasm) (EC 1.6.5.3), encoded by (k141_122_100 and k141_122_89 and k141_122_90 and k141_122_91 and k141_122_92 and k141_122_93 and k141_122_94 and k141_122_96 and k141_122_97 and k141_122_98 and k141_122_99) or (k141_122_100 and k141_122_88 and k141_122_89 and k141_122_90 and k141_122_91 and k141_122_92 and k141_122_93 and k141_122_94 and k141_122_95 and k141_122_96 and k141_122_97 and k141_122_98 and k141_122_99).
- 2-Demethylmenaquinol 8 [cytosol] + H+ [periplasm] + Trimethylamine N-oxide [periplasm] → 2-Demethylmenaquinone 8 [cytosol] + H2O [periplasm] + Trimethylamine [periplasm]. Trimethylamine N-oxide reductase (demethylmenaquinol 8) (periplasm), encoded by k141_119_180 or (k141_119_180 and k141_119_181) or (k141_230_137 and k141_230_138).
- 2-Demethylmenaquinone 8 + H+ + NADH → 2-Demethylmenaquinol 8 + NAD+ in the cytosol. NADH dehydrogenase (demethylmenaquinone-8 & 0 protons), encoded by k141_22_34 or k141_230_130 or k141_230_35 or k141_283_65 or (k141_122_88 and k141_122_89 and k141_122_90 and k141_122_91 and k141_122_92 and k141_122_95 and k141_122_96 and k141_122_98 and k141_122_99 and k141_71_59) or (k141_122_100 and k141_122_88 and k141_122_89 and k141_122_90 and k141_122_91 and k141_122_92 and k141_122_93 and k141_122_94 and k141_122_95 and k141_122_96 and k141_122_97 and k141_122_98 and k141_122_99 and k141_230_35) or (k141_122_100 and k141_122_88 and k141_122_89 and k141_122_90 and k141_122_91 and k141_122_92 and k141_122_93 and k141_122_94 and k141_122_95 and k141_122_96 and k141_122_97 and k141_122_98 and k141_122_99 and k141_9_69).
- 2-Demethylmenaquinone 8 + H+ + NADPH → 2-Demethylmenaquinol 8 + NADP+ in the cytosol. NADPH Quinone Reductase (2-Demethylmenaquinone-8), encoded by k141_64_54.
- 2 H+ [periplasm] + Ubiquinol-8 [cytosol] + Thiosulfate [periplasm] → Hydrogen sulfide [periplasm] + 2 H+ [cytosol] + Ubiquinone-8 [cytosol] + Sulfite [periplasm]. Thiosulfate Dehydrogenase ubiquinone 8  periplasm, encoded by k141_240_25 and k141_240_26 and k141_261_8.
- 2 H+ [extracellular space] + NADH [cytosol] + NADP+ [cytosol] → 2 H+ [cytosol] + NAD+ [cytosol] + NADPH [cytosol]. NAD(P) transhydrogenase (EC 1.6.1.1), encoded by k141_9_69.
- 2 H+ [periplasm] + NADH [cytosol] + NADP+ [cytosol] → 2 H+ [cytosol] + NAD+ [cytosol] + NADPH [cytosol]. NAD(P) transhydrogenase (periplasm) (EC 1.6.1.1), encoded by k141_9_69 or (k141_146_10 and k141_146_9).
- H+ + NADPH + Oxidized thioredoxin → NADP+ + Reduced thioredoxin in the cytosol. Thioredoxin reductase (NADPH) (EC 1.6.4.5, 1.8.1.9), encoded by k141_171_175 or k141_178_21 or k141_261_14 or k141_277_63 or k141_44_16 or k141_88_16 or (k141_171_175 and k141_88_16) or (k141_261_14 and k141_277_63) or (k141_261_14 and k141_88_16).
- Ubiquinol-8 [cytosol] + Trithionate [extracellular space] → 4 H+ [cytosol] + Ubiquinone-8 [cytosol] + Sulfite [extracellular space] + Thiosulfate [extracellular space]. Trithionate Reductase, encoded by k141_45_132.
- L-Carnitine + Crotonobetainyl-CoA ⇌ L-Carnitinyl-CoA + Crotonobetaine in the cytosol. Crotonobetainyl-CoA: carnitine CoA transferase (EC 2.8.3.21), encoded by k141_283_73.
- L-Carnitinyl-CoA ⇌ Crotonobetainyl-CoA + H2O in the cytosol. Carnityl-CoA dehydratse (EC 4.2.1.149), encoded by k141_283_75.

Genes: k141_22_10, k141_22_11, k141_22_12, k141_22_13, k141_22_14, k141_22_15, k141_22_16, k141_22_9, k141_22_8, k141_233_9, k141_283_73, k141_283_75, k141_35_13, k141_35_14, k141_181_10, k141_261_15, k141_181_11, k141_35_12, k141_35_15, k141_35_16, k141_230_148, k141_230_147, k141_261_16, k141_181_9, k141_119_180, k141_261_7, k141_119_181, k141_261_8, k141_261_6, k141_146_22, k141_146_24, k141_146_25, k141_205_10, k141_205_11, k141_145_4, k141_145_5, k141_145_6, k141_205_9, k141_171_83, k141_122_56, k141_122_57, k141_122_55, k141_103_93, k141_262_13, k141_120_12, k141_120_9, k141_230_153, k141_230_154, k141_230_152, k141_120_10, k141_120_11, k141_128_30, k141_71_59, k141_71_60, k141_71_62, k141_71_63, k141_71_64, k141_71_61, k141_49_18, k141_42_44, k141_42_45, k141_42_46, k141_241_58, k141_192_5, k141_192_6, k141_192_7, k141_22_34, k141_230_130, k141_230_35, k141_283_65, k141_122_88, k141_122_89, k141_122_90, k141_122_91, k141_122_92, k141_122_95, k141_122_96, k141_122_98, k141_122_99, k141_122_100, k141_122_93, k141_122_94, k141_122_97, k141_9_69, k141_64_54, k141_85_22, k141_128_9, k141_146_9, k141_146_10, k141_40_11, k141_118_6, k141_118_7, k141_118_9, k141_118_8, k141_40_10, k141_40_8, k141_40_9, k141_171_28, k141_171_29, k141_103_128, k141_128_44, k141_64_53, k141_119_3, k141_181_30, k141_181_31, k141_181_32, k141_181_33, k141_45_132, k141_230_137, k141_230_138, k141_171_175, k141_178_21, k141_261_14, k141_277_63, k141_44_16, k141_88_16, k141_240_25, k141_240_26